A KEGG organism pathway
Organism: Bacillus cereus NC7401 (Prokaryotes > Bacteria > Bacilli > Bacillus)
Projected from a reference pathway through KEGG orthologs, so not all of it need apply to this organism.

Genes
* BCN_0102: DNA-directed RNA polymerase, beta subunit [K03043; EC 2.7.7.6]
* BCN_0103: DNA-directed RNA polymerase, beta subunit [K03046; EC 2.7.7.6]
* BCN_0137: DNA-directed RNA polymerase, alpha subunit [K03040; EC 2.7.7.6]
* BCN_3699: DNA-directed RNA polymerase, omega subunit [K03060; EC 2.7.7.6]
* BCN_5269: DNA-directed RNA polymerase delta chain [K03048]

The pathway described above: RNA polymerase - Bacillus cereus NC7401
KEGG pathway bnc03020
Class: Genetic Information Processing > Transcription
